AGORA2 Klebsiella pneumoniae G5 2: Heme synthesis
Organism: Klebsiella pneumoniae G5 2
9 reactions and 9 genes.
Reactions are grouped by the subsystem they have in other AGORA2 strains.

- Fe2+ + Protoporphyrin -> 2 H+ + Protoheme in the cytoplasm. Ferrochelatase, Cytosol, encoded by K689_RS0102245.
- Farnesyl diphosphate + H2O + Protoheme -> Heme O + Diphosphate in the cytoplasm. Heme O synthase (EC 2.5.1.-), encoded by K689_RS0101900.
- L-Glutamate 1-semialdehyde <-> 5-Amino-4-oxopentanoate in the cytoplasm. glutamate-1-semialdehyde aminotransferase (EC 5.4.3.8), encoded by K689_RS0120430.
- 2 5-Amino-4-oxopentanoate -> 2 H2O + H+ + Porphobilinogen in the cytoplasm. Porphobilinogen Synthase (EC 4.2.1.24), encoded by K689_RS0101520.
- H2O + 4 Porphobilinogen -> Hydroxymethylbilane + 4 Ammonium in the cytoplasm. Hydroxymethylbilane Synthase (EC 2.5.1.61, 4.3.1.8), encoded by K689_RS0125955.
- Hydroxymethylbilane -> H2O + Uroporphyrinogen III in the cytoplasm. Uroporphyrinogen-Iii Synthase (EC 4.2.1.75), encoded by WP_012737128.1 or K689_RS0125950.
- 4 H+ + Uroporphyrinogen III -> 4 CO2 + Coproporphyrinogen III in the cytoplasm. Uroporphyrinogen Decarboxylase (Uroporphyrinogen Iii) (EC 4.1.1.37), encoded by K689_RS0100455.
- Coproporphyrinogen III + 2 H+ + O2 -> 2 CO2 + 2 H2O + Protoporphyrinogen IX in the cytoplasm. Coproporphyrinogen Oxidase (O2 Required) (EC 1.3.3.3), encoded by K689_RS0113775.
- UroporphyrinogenI + 4 H+ -> 4 CO2 + Coproporphyrinogen I in the cytoplasm. uroporphyrinogen decarboxylase (uroporphyrinogen I) (EC 4.1.1.37), encoded by K689_RS0100455.